One subsystem of SRR9222262.asm1 (Gibbons-Lab/2021_microbiome_course_data), a genome-scale metabolic model of an organism or community that the file does not name: 3 reactions and 1 gene.
The model file names no subsystems; reactions are grouped by the subsystem or pathway that their identifiers have in BiGG, VMH, KEGG or MetaCyc, so a group may be only a fragment of its pathway.

1. Mannase
   H2O + Mannotetraose => D-Mannose + Mannotriose (beta-1,4)  (cytosol)
   Genes: k141_74_378

2. Mannase
   H2O + Mannotriose (beta-1,4) => D-Mannose + Mannobiose (beta-1,4)  (cytosol)
   Genes: k141_74_378

3. Mannase
   H2O + Mannobiose (beta-1,4) => 2 D-Mannose  (cytosol)
   Genes: k141_74_378

Subsystem: Mannan Metabolism